Cardiolipin Biosynthesis CL(8:0/14:0/16:0/24:0) (SMP0230194)

Organism: Homo sapiens
Category: Metabolite Pathway / Metabolic

Description
Cardiolipin (CL) is an important component of the inner mitochondrial membrane where it constitutes about 20% of the total lipid composition. It is essential for the optimal function of numerous enzymes that are involved in mitochondrial energy metabolism (Wikipedia). Cardiolipin biosynthesis occurs mainly in the mitochondria, but there also exists an alternative synthesis route for CDP-diacylglycerol that takes place in the endoplasmic reticulum. This second route may supplement this pathway. All membrane-localized enzymes are coloured dark green in the image. First, dihydroxyacetone phosphate (or glycerone phosphate) from glycolysis is used by the cytosolic enzyme glycerol-3-phosphate dehydrogenase [NAD(+)] to synthesize sn-glycerol 3-phosphate. Second, the mitochondrial outer membrane enzyme glycerol-3-phosphate acyltransferase esterifies an acyl-group to the sn-1 position of sn-glycerol 3-phosphate to form 1-acyl-sn-glycerol 3-phosphate (lysophosphatidic acid or LPA). Third, the enzyme 1-acyl-sn-glycerol-3-phosphate acyltransferase converts LPA into phosphatidic acid (PA or 1,2-diacyl-sn-glycerol 3-phosphate) by esterifying an acyl-group to the sn-2 position of the glycerol backbone. PA is then transferred to the inner mitochondrial membrane to continue cardiolipin synthesis. Fourth, magnesium-dependent phosphatidate cytidylyltransferase catalyzes the conversion of PA into CDP-diacylglycerol. Fifth, CDP-diacylglycerol--glycerol-3-phosphate 3-phosphatidyltransferase synthesizes phosphatidylglycerophosphate (PGP). Sixth, phosphatidylglycerophosphatase and protein-tyrosine phosphatase dephosphorylates PGP to form phosphatidylglycerol (PG). Last, cardiolipin synthase catalyzes the synthesis of cardiolipin by transferring a phosphatidyl group from a second CDP-diacylglycerol to PG. It requires a divalent metal cation cofactor.

Proteins
Glycerol-3-phosphate dehydrogenase [NAD(+)], cytoplasmic (GPD1, P21695); 1-Acyl-sn-glycerol-3-phosphate acyltransferase epsilon (AGPAT5, Q9NUQ2); Phosphatidate cytidylyltransferase 2 (CDS2, O95674); CDP-diacylglycerol--glycerol-3-phosphate 3-phosphatidyltransferase, mitochondrial (PGS1, Q32NB8); Phosphatidylglycerophosphatase and protein-tyrosine phosphatase 1 (PTPMT1, Q8WUK0); Cardiolipin synthase (CRLS1, Q9UJA2); Glycerol-3-phosphate acyltransferase

Genes in the diagram
GPAM

Metabolites
CDP-DG(16:0/24:0); Coenzyme A; Cytidine monophosphate; Cytidine triphosphate; Dihydroxyacetone phosphate; Glycerol 3-phosphate; Hydrogen Ion; LysoPA(8:0/0:0); NAD; NADH; Octanoyl-CoA; PA(8:0/14:0); PG(16:0/16:0); Phosphate; Pyrophosphate; Tetradecanoyl-CoA ; Water

Reactions among these elements
1. Dihydroxyacetone phosphate + NADH => Glycerol 3-phosphate + NAD; catalyst: Glycerol-3-phosphate dehydrogenase [NAD(+)], cytoplasmic (GPD1)
2. Octanoyl-CoA + Glycerol 3-phosphate => Coenzyme A + LysoPA(8:0/0:0); catalyst: Glycerol-3-phosphate acyltransferase (GPAM)
3. LysoPA(8:0/0:0) + Tetradecanoyl-CoA  => Coenzyme A + PA(8:0/14:0); catalyst: 1-Acyl-sn-glycerol-3-phosphate acyltransferase epsilon

References
PMID 16678169, PMID 21173190, PMID 22409430, PMID 18238778, PMID 24549054, PMID 7772607, PMID 14702039, PMID 17974005